One subsystem of Genome-scale model of Yarrowia lipolytica W29 (yhong075-sketch/iyali26_gem), a genome-scale metabolic model of Yarrowia lipolytica: 3 reactions and 14 genes.

1. formaldehyde dehydrogenase, EC 1.1.1.284
   NAD + formaldehyde + glutathione <-> NADH + S-formylglutathione  (cytoplasm)
   Genes: YALI1_F13170g [YALI1F13170g]
   Rhea 19985, 19986; KEGG R06983; MetaNetX MNXR146812

2. S-formylglutathione hydralase, EC 3.1.2.12
   H2O + S-formylglutathione <-> formate + glutathione  (cytoplasm)
   Genes: YALI1_C28479g [YALI1C28479g]
   Rhea 14961, 14962; KEGG R00527; MetaNetX MNXR104357

3. formate dehydrogenase, EC 1.2.1.2, 1.17.1.9
   formate + NAD -> CO2 + NADH  (cytoplasm)
   Genes: YALI1_B28349g [YALI1B28349g] or YALI1_A12540g [YALI1A12540g] or YALI1_B26033g [YALI1B26033g] or YALI1_B29419g [YALI1B29419g] or YALI1_C10762g [YALI1C10762g] or YALI1_C20054g [YALI1C20054g] or YALI1_E17326g [YALI1E17326g] or YALI1_E19036g [YALI1E19036g] or YALI1_F18740g [YALI1F18740g] or YALI1_F21467g [YALI1F21467g] or YALI1_F36584g [YALI1F36584g] or YALI1_F36930g [YALI1F36930g]
   MetaNetX MNXR143770

Subsystem: Methane metabolism